Vancomycin resistance - Aliarcobacter butzleri 7h1h
KEGG pathway abl01502
Organism: Aliarcobacter butzleri 7h1h (Prokaryotes > Bacteria > Campylobacterota > Aliarcobacter)
Projected from a reference pathway through KEGG orthologs, so not all of it need apply to this organism.
Class: Human Diseases > Drug resistance: antimicrobial

[Genes]
* ddlA (A7H1H_0731): D-alanine--D-alanine ligase [K01921; EC 6.3.2.4]
* alr (A7H1H_0773): alanine racemase [K01775; EC 5.1.1.1]
* murF (A7H1H_0733): D-alanyl-D-alanine-adding enzyme [K01929; EC 6.3.2.10]
* mraY (A7H1H_1832): phospho-N-acetylmuramoyl-pentapeptide transferase [K01000; EC 2.7.8.13]
* murG (A7H1H_1844): N-acetylglucosaminyl transferase [K02563; EC 2.4.1.227]
